Alanine, aspartate and glutamate metabolism in an organism or community that the file does not name
Subsystem of Bifidobacterium_34 (cgj-tang/MAMBO_MCMC_run), a genome-scale metabolic model of an organism or community that the file does not name. It holds 10 reactions and 18 genes.
The model file names no subsystems; reactions are grouped by the subsystem or pathway that their identifiers have in BiGG, VMH, KEGG or MetaCyc, so a group may be only a fragment of its pathway.

1. L-Citrulline:L-aspartate ligase (AMP-forming), EC 6.3.4.5
   ATP + L-Aspartate + Citrulline <=> PPi + AMP + L-Argininosuccinate  (cytosol_0)
   Genes: kb|g.1296.peg.700

2. N-(L-Argininosuccinate) arginie-lyase, EC 4.3.2.1
   L-Argininosuccinate <=> L-Arginine + Fumarate  (cytosol_0)
   Genes: kb|g.1296.peg.321

3. L-Aspartate ammonia-lyase, EC 3.5.1.38, 4.3.1.1
   L-Aspartate <=> NH3 + Fumarate  (cytosol_0)
   Genes: kb|g.1296.peg.1244

4. L-Glutamate:ammonia ligase (ADP-forming), EC 6.3.1.2
   ATP + NH3 + L-Glutamate <=> ADP + Phosphate + L-Glutamine + H+  (cytosol_0)
   Genes: (kb|g.1296.peg.725) or (kb|g.1296.peg.86)

5. L-Glutamine:D-fructose-6-phosphate aminotransferase (hexose, EC 2.6.1.16
   L-Glutamine + D-fructose-6-phosphate <=> L-Glutamate + D-Glucosamine phosphate  (cytosol_0)
   Genes: kb|g.1296.peg.1333

6. L-Glutamate 1-carboxy-lyase, EC 4.1.1.15
   L-Glutamate + H+ => CO2 + GABA  (cytosol_0)
   Genes: kb|g.1296.peg.46

7. 4-Aminobutanoate:2-oxoglutarate aminotransferase, EC 2.6.1.19
   2-Oxoglutarate + GABA <=> L-Glutamate + 4-Oxobutanoate  (cytosol_0)
   Genes: kb|g.1296.peg.1401

8. L-Aspartate:2-oxoglutarate aminotransferase, EC 2.6.1.1
   2-Oxoglutarate + L-Aspartate <=> L-Glutamate + Oxaloacetate  (cytosol_0)
   Genes: (kb|g.1296.peg.419) or (kb|g.1296.peg.1970) or (kb|g.1296.peg.1958) or (kb|g.1296.peg.1546) or (kb|g.1296.peg.1736) or (kb|g.1296.peg.1358) or (kb|g.1296.peg.840)

9. L-Glutamate:NADP+ oxidoreductase (transaminating), EC 1.4.1.13
   NADP + 2 L-Glutamate <=> NADPH + 2-Oxoglutarate + L-Glutamine + H+  (cytosol_0)
   Genes: (kb|g.1296.peg.270) and (kb|g.1296.peg.402)

10. L-Glutamate:NADP+ oxidoreductase (deaminating), EC 1.4.1.3, 1.4.1.4
   H2O + NADP + L-Glutamate <=> NADPH + NH3 + 2-Oxoglutarate + H+  (cytosol_0)
   Genes: kb|g.1296.peg.2138

Genes: kb|g.1296.peg.321, kb|g.1296.peg.725, kb|g.1296.peg.86, kb|g.1296.peg.46, kb|g.1296.peg.1333, kb|g.1296.peg.419, kb|g.1296.peg.1970, kb|g.1296.peg.1958, kb|g.1296.peg.1546, kb|g.1296.peg.1736, kb|g.1296.peg.1358, kb|g.1296.peg.840, kb|g.1296.peg.700, kb|g.1296.peg.270, kb|g.1296.peg.402, kb|g.1296.peg.2138, kb|g.1296.peg.1401, kb|g.1296.peg.1244